One subsystem of blankName (saracardoso/Metabolic_Models), a genome-scale metabolic model of Homo sapiens: 8 reactions and 7 genes.

1. MAR03027
   L-carnitine [cytosol] + malonyl-carnitin [peroxisome] <-> L-carnitine [peroxisome] + malonyl-carnitin [cytosol]
   Evidence: PMID 14598172, 18406340, 6361812, 8132483, 1735445, 1988962, 2351134, 2355017, 7892212
   MetaNetX MNXR105420

2. MAR03028, EC 2.3.1.21
   CoA + malonyl-carnitin <-> L-carnitine + malonyl-CoA  (peroxisome)
   Genes: CPT1A or CPT1C or CPT1B
   Evidence: PMID 1735445, 1988962, 2355017, 6361812, 7892212
   KEGG R01923; MetaNetX MNXR105343, MNXR107232

3. MAR03029
   L-carnitine [cytosol] + O-acetylcarnitine [peroxisome] <-> L-carnitine [peroxisome] + O-acetylcarnitine [cytosol]
   Genes: CRAT
   Evidence: PMID 14598172, 1735445, 18406340, 1988962, 2351134, 2355017, 6361812, 7892212, 8132483
   MetaNetX MNXR96898

4. MAR03030, EC 2.3.1.7
   CoA + O-acetylcarnitine <-> acetyl-CoA + L-carnitine  (peroxisome)
   Genes: CRAT
   Evidence: PMID 2351134, 12562770, 14598172, 2351134, 6361812, 8132483
   KEGG R02396; MetaNetX MNXR96926

5. MAR03033
   L-carnitine [cytosol] + L-octanoylcarnitine [peroxisome] <-> L-carnitine [peroxisome] + L-octanoylcarnitine [cytosol]
   Genes: SLC25A20 or SLC25A29
   Evidence: PMID 14598172, 18406340, 6361812, 8132483, 1735445, 1988962, 2351134, 2355017, 7892212
   MetaNetX MNXR105416

6. MAR03034, EC 2.3.1.137
   CoA + L-octanoylcarnitine <-> L-carnitine + octanoyl-CoA  (peroxisome)
   Genes: CROT
   Evidence: PMID 1735445, 1988962, 2355017, 6361812, 7892212
   KEGG R03779; MetaNetX MNXR108416, MNXR96425

7. MAR03035
   L-carnitine [cytosol] + O-propanoylcarnitine [peroxisome] <-> L-carnitine [peroxisome] + O-propanoylcarnitine [cytosol]
   Genes: SLC25A20 or SLC25A29
   MetaNetX MNXR96897

8. MAR03037, EC 2.3.1.137
   CoA + O-propanoylcarnitine <-> L-carnitine + propanoyl-CoA  (peroxisome)
   Genes: CRAT
   Evidence: PMID 2351134, 12562770
   MetaNetX MNXR124918

Subsystem: Carnitine shuttle (peroxisomal)